fatty acid biosynthesis initiation I in an organism or community that the file does not name
Subsystem of ccme_p (ZOROLOLO/Chroococcidiopsis_GEM), a genome-scale metabolic model of an organism or community that the file does not name. It holds 13 reactions and 15 genes.

1. Acetyl-CoA carbon-dioxide ligase (rxn05321_c0), EC 2.1.3.15
   Acetyl-CoA + carboxybiotin → Malonyl-CoA + BIOT  (cytosol)
   Genes: NZ_CP083761_1_2890 and NZ_CP083761_1_3666

2. Malonyl-CoA:[acyl-carrier-protein] S-malonyltransferase (rxn05465_c0), EC 2.3.1.85, 2.3.1.86
   Malonyl-CoA + ACP → CoA + Malonyl-acyl-carrierprotein-  (cytosol)
   Genes: NZ_CP083761_1_2234 or NZ_CP083761_1_2260 or NZ_CP083761_1_3134 or NZ_CP083761_1_3135 or NZ_CP083761_1_4432 or NZ_CP083761_1_5164 or NZ_CP083761_1_5400 or NZ_CP083762_1_683
   KEGG R01626; MetaNetX MNXR101421

3. Octanoyl-[acyl-carrier protein]:malonyl-[acyl-carrier-protein] C-acyltransferase (decarboxylating) (rxn05343_c0), EC 2.3.1.179, 2.3.1.41
   H+ + Octanoyl-ACP + Malonyl-acyl-carrierprotein- → CO2 + 3-oxodecanoyl-acp + ACP  (cytosol)
   Genes: NZ_CP083761_1_2234 or NZ_CP083761_1_2260 or NZ_CP083761_1_2784 or NZ_CP083761_1_3133 or NZ_CP083761_1_3134 or NZ_CP083761_1_3135 or NZ_CP083761_1_4205 or NZ_CP083761_1_4432 or NZ_CP083761_1_5165 or NZ_CP083761_1_5400 or NZ_CP083762_1_683
   KEGG R04960; MetaNetX MNXR109251

4. acetyl-CoA:[acyl-carrier-protein] S-acetyltransferase (rxn05349_c0), EC 2.3.1.180
   Acetyl-CoA + ACP ⇌ CoA + Acetyl-ACP  (cytosol)
   Genes: NZ_CP083761_1_2234 or NZ_CP083761_1_2260 or NZ_CP083761_1_3134 or NZ_CP083761_1_3135 or NZ_CP083761_1_4432 or NZ_CP083761_1_5165 or NZ_CP083761_1_5400 or NZ_CP083762_1_683
   KEGG R01624; MetaNetX MNXR95376

5. Acyl-[acyl-carrier-protein]:malonyl-[acyl-carrier-protein] C-acyltransferase (decarboxylating) (rxn05347_c0), EC 2.3.1.179, 2.3.1.41
   H+ + Malonyl-acyl-carrierprotein- + Acetyl-ACP → CO2 + Acetoacetyl-ACP + ACP  (cytosol)
   Genes: NZ_CP083761_1_2234 or NZ_CP083761_1_2260 or NZ_CP083761_1_2784 or NZ_CP083761_1_3133 or NZ_CP083761_1_3134 or NZ_CP083761_1_3135 or NZ_CP083761_1_4205 or NZ_CP083761_1_4432 or NZ_CP083761_1_5165 or NZ_CP083761_1_5400 or NZ_CP083762_1_683
   KEGG R04355; MetaNetX MNXR100912

6. Tetradecanoyl-[acyl-carrier protein]:malonyl-[acyl-carrier-protein] C-acyltransferase (decarboxylating) (rxn05344_c0), EC 2.3.1.179, 2.3.1.41
   H+ + Myristoyl-ACP + Malonyl-acyl-carrierprotein- → CO2 + 3-oxohexadecanoyl-acp + ACP  (cytosol)
   Genes: NZ_CP083761_1_2234 or NZ_CP083761_1_2260 or NZ_CP083761_1_2784 or NZ_CP083761_1_3133 or NZ_CP083761_1_3134 or NZ_CP083761_1_3135 or NZ_CP083761_1_4205 or NZ_CP083761_1_4432 or NZ_CP083761_1_5165 or NZ_CP083761_1_5400 or NZ_CP083762_1_683
   KEGG R04968; MetaNetX MNXR109257

7. dodecanoyl-[acyl-carrier-protein]:malonyl-[acyl-carrier-protein] C-acyltransferase (decarboxylating) (rxn05345_c0), EC 2.3.1.179, 2.3.1.41
   H+ + Dodecanoyl-ACP + Malonyl-acyl-carrierprotein- → CO2 + 3-oxotetradecanoyl-acp + ACP  (cytosol)
   Genes: NZ_CP083761_1_2234 or NZ_CP083761_1_2260 or NZ_CP083761_1_2784 or NZ_CP083761_1_3133 or NZ_CP083761_1_3134 or NZ_CP083761_1_3135 or NZ_CP083761_1_4205 or NZ_CP083761_1_4432 or NZ_CP083761_1_5165 or NZ_CP083761_1_5400 or NZ_CP083762_1_683
   KEGG R04726; MetaNetX MNXR109082

8. butyryl-[acyl-carrier protein]:malonyl-[acyl-carrier-protein] C-acyltransferase (decarboxylating) (rxn05346_c0), EC 2.3.1.179, 2.3.1.41
   H+ + Butyryl-ACP + Malonyl-acyl-carrierprotein- → CO2 + 3-Oxohexanoyl-[acp] + ACP  (cytosol)
   Genes: NZ_CP083761_1_2234 or NZ_CP083761_1_2260 or NZ_CP083761_1_2784 or NZ_CP083761_1_3133 or NZ_CP083761_1_3134 or NZ_CP083761_1_3135 or NZ_CP083761_1_4205 or NZ_CP083761_1_4432 or NZ_CP083761_1_5165 or NZ_CP083761_1_5400 or NZ_CP083762_1_683
   KEGG R04952; MetaNetX MNXR109245

9. Decanoyl-[acyl-carrier protein]:malonyl-[acyl-carrier-protein] C-acyltransferase (decarboxylating) (rxn05348_c0), EC 2.3.1.179, 2.3.1.41
   H+ + Decanoyl-ACP + Malonyl-acyl-carrierprotein- → CO2 + 3-oxododecanoyl-acp + ACP  (cytosol)
   Genes: NZ_CP083761_1_2234 or NZ_CP083761_1_2260 or NZ_CP083761_1_2784 or NZ_CP083761_1_3133 or NZ_CP083761_1_3134 or NZ_CP083761_1_3135 or NZ_CP083761_1_4205 or NZ_CP083761_1_4432 or NZ_CP083761_1_5165 or NZ_CP083761_1_5400 or NZ_CP083762_1_683
   KEGG R04963; MetaNetX MNXR109254

10. hexanoyl-[acyl-carrier protein]:malonyl-[acyl-carrier-protein] C-acyltransferase (decarboxylating) (rxn05350_c0), EC 2.3.1.179, 2.3.1.41
   H+ + Hexanoyl-ACP + Malonyl-acyl-carrierprotein- → CO2 + 3-oxooctanoyl-acp + ACP  (cytosol)
   Genes: NZ_CP083761_1_2234 or NZ_CP083761_1_2260 or NZ_CP083761_1_2784 or NZ_CP083761_1_3133 or NZ_CP083761_1_3134 or NZ_CP083761_1_3135 or NZ_CP083761_1_4205 or NZ_CP083761_1_4432 or NZ_CP083761_1_5165 or NZ_CP083761_1_5400 or NZ_CP083762_1_683
   KEGG R04957; MetaNetX MNXR109248

11. beta-ketoacyl-ACP synthase (2) (rxn08766_c0), EC 2.3.1.180
   H+ + Acetyl-CoA + Malonyl-acyl-carrierprotein- → CO2 + CoA + Acetoacetyl-ACP  (cytosol)
   Genes: NZ_CP083761_1_5165
   KEGG R10707; MetaNetX MNXR100913

12. Acetyl-CoA:carbon-dioxide ligase (ADP-forming) (rxn06673_c0), EC 2.1.3.15
   Acetyl-CoA + Carboxybiotin-carboxyl-carrier protein → Malonyl-CoA + Holo-[carboxylase]  (cytosol)
   Genes: NZ_CP083761_1_2890 and NZ_CP083761_1_3666
   KEGG R04386; MetaNetX MNXR95220

13. dTDP-4-amino-4,6-dideoxy-D-glucose acetyltransferase (rxn11409_c0), EC 2.3.1.39
   Acetyl-CoA + dTDP-4-amino-4,6-dideoxy-D-galactose → H+ + CoA + dTDP-4-acetamido-4,6-dideoxy-D-galactose  (cytosol)
   Genes: NZ_CP083761_1_309 or NZ_CP083761_1_5164
   KEGG R10142; MetaNetX MNXR104757